# 2-Oxocarboxylic acid metabolism - Streptomyces incarnatus
KEGG pathway sinn01210
Organism: Streptomyces incarnatus (Prokaryotes > Bacteria > Actinomycetota > Streptomyces)
Derived from the reference map by orthology, which does not show that the pathway is active here.
Class: Pathway map

2-Oxocarboxylic acids, also called 2-oxo acids and alpha-keto acids, are the most elementary set of metabolites that includes pyruvate (2-oxopropanoate), 2-oxobutanoate, oxaloacetate (2-oxosuccinate) and 2-oxoglutarate. This diagram illustrates the architecture of chain extension and modification reaction modules for 2-oxocarboxylic acids. The chain extension module RM001 is a tricarboxylic pathway where acetyl-CoA derived carbon is used to extend the chain length by one. The chain modification modules RM002 (including RM032) and RM033, together with a reductive amination step (RC00006 or RC00036), generate basic and branched-chain amino acids, respectively. The modification module RM030 is used in the biosynthesis of glucosinolates, a class of plant secondary metabolites, for conversion to oxime followed by addition of thio-glucose moiety. Furthermore, the chain extension from 2-oxoadipate to 2-oxosuberate is followed by coenzyme B biosynthesis in methonogenic archaea.

Valine/isoleucine biosynthesis, pyruvate => valine / 2-oxobutanoate => isoleucine (module M00019, complete in this genome)
1) Pyruvate => (S)-2-Acetolactate. (S)-2-Acetolactate + CO2 <=> 2 Pyruvate (R00226, EC 2.2.1.6). Catalysed by acetolactate synthase I/II/III large subunit: ABB07_11530, ABB07_24215; acetolactate synthase I/III small subunit: ABB07_11525.
2) (S)-2-Acetolactate <=> 3-Hydroxy-3-methyl-2-oxobutanoic acid (R05071, EC 1.1.1.86). Catalysed by ketol-acid reductoisomerase: ABB07_11520.
3) 3-Hydroxy-3-methyl-2-oxobutanoic acid => (R)-2,3-Dihydroxy-3-methylbutanoate. (R)-2,3-Dihydroxy-3-methylbutanoate + NADP+ <=> 3-Hydroxy-3-methyl-2-oxobutanoic acid + NADPH + H+ (R04440, EC 1.1.1.86). Catalysed by ketol-acid reductoisomerase: ABB07_11520.
Alternative to steps 2-3: (S)-2-Acetolactate => (R)-2,3-Dihydroxy-3-methylbutanoate. (R)-2,3-Dihydroxy-3-methylbutanoate + NADP+ <=> (S)-2-Acetolactate + NADPH + H+ (R04439, EC 1.1.1.86). Catalysed by ketol-acid reductoisomerase: ABB07_11520.
4) (R)-2,3-Dihydroxy-3-methylbutanoate => 3-Methyl-2-oxobutanoic acid. (R)-2,3-Dihydroxy-3-methylbutanoate <=> 3-Methyl-2-oxobutanoic acid + H2O (R04441, EC 4.2.1.9). Catalysed by dihydroxy-acid dehydratase: ABB07_16870.
5) 3-Methyl-2-oxobutanoic acid <=> L-Valine. L-Valine + 2-Oxoglutarate <=> 3-Methyl-2-oxobutanoic acid + L-Glutamate (R01214, EC 2.6.1.42). Catalysed by branched-chain amino acid aminotransferase: ABB07_11465, ABB07_31035.
6) New starting compound: 2-Oxobutanoate => (S)-2-Aceto-2-hydroxybutanoate. Pyruvate + 2-Oxobutanoate <=> (S)-2-Aceto-2-hydroxybutanoate + CO2 (R08648, EC 2.2.1.6). Catalysed by acetolactate synthase I/II/III large subunit: ABB07_11530, ABB07_24215; acetolactate synthase I/III small subunit: ABB07_11525.
7) (S)-2-Aceto-2-hydroxybutanoate <=> (R)-3-Hydroxy-3-methyl-2-oxopentanoate (R05069, EC 1.1.1.86). Catalysed by ketol-acid reductoisomerase: ABB07_11520.
8) (R)-3-Hydroxy-3-methyl-2-oxopentanoate => (R)-2,3-Dihydroxy-3-methylpentanoate. (R)-2,3-Dihydroxy-3-methylpentanoate + NADP+ <=> (R)-3-Hydroxy-3-methyl-2-oxopentanoate + NADPH + H+ (R05068, EC 1.1.1.86). Catalysed by ketol-acid reductoisomerase: ABB07_11520.
9) (R)-2,3-Dihydroxy-3-methylpentanoate => (S)-3-Methyl-2-oxopentanoic acid. (R)-2,3-Dihydroxy-3-methylpentanoate <=> (S)-3-Methyl-2-oxopentanoic acid + H2O (R05070, EC 4.2.1.9). Catalysed by dihydroxy-acid dehydratase: ABB07_16870.
10) (S)-3-Methyl-2-oxopentanoic acid <=> L-Isoleucine. L-Isoleucine + 2-Oxoglutarate <=> (S)-3-Methyl-2-oxopentanoic acid + L-Glutamate (R02199, EC 2.6.1.42). Catalysed by branched-chain amino acid aminotransferase: ABB07_11465, ABB07_31035.

Citrate cycle, first carbon oxidation, oxaloacetate => 2-oxoglutarate (module M00010, complete in this genome)
1) Oxaloacetate + Acetyl-CoA => Citrate. Citrate + CoA <=> Acetyl-CoA + H2O + Oxaloacetate (R00351, EC 2.3.3.1). Catalysed by citrate synthase: ABB07_09710, ABB07_09715, ABB07_21245, ABB07_24375.
2) Citrate => Isocitrate. Citrate <=> cis-Aconitate + H2O (R01325, EC 4.2.1.3). Catalysed by aconitate hydratase A / 2-methylisocitrate dehydratase: acnA (ABB07_08415). Then: Isocitrate <=> cis-Aconitate + H2O (R01900, EC 4.2.1.3). Catalysed by aconitate hydratase A / 2-methylisocitrate dehydratase: acnA. Alternatively: Citrate <=> Isocitrate (R01324, EC 4.2.1.3). Catalysed by aconitate hydratase A / 2-methylisocitrate dehydratase: acnA.
3) Isocitrate => 2-Oxoglutarate. Isocitrate + NADP+ <=> Oxalosuccinate + NADPH + H+ (R01899, EC 1.1.1.42). Catalysed by isocitrate dehydrogenase: ABB07_04410. Then: Oxalosuccinate <=> 2-Oxoglutarate + CO2 (R00268, EC 1.1.1.42). Catalysed by isocitrate dehydrogenase: ABB07_04410. Alternatively: Isocitrate + NADP+ <=> 2-Oxoglutarate + CO2 + NADPH + H+ (R00267, EC 1.1.1.42). Catalysed by isocitrate dehydrogenase: ABB07_04410.

Ornithine biosynthesis, glutamate => ornithine (module M00028, complete in this genome)
1) L-Glutamate => N-Acetyl-L-glutamate. Acetyl-CoA + L-Glutamate <=> CoA + N-Acetyl-L-glutamate (R00259, EC 2.3.1.1). Catalysed by amino-acid N-acetyltransferase: ABB07_16990; glutamate N-acetyltransferase / amino-acid N-acetyltransferase: ABB07_30795, ABB07_39075.
2) N-Acetyl-L-glutamate => N-Acetyl-L-glutamate 5-phosphate. ATP + N-Acetyl-L-glutamate <=> ADP + N-Acetyl-L-glutamate 5-phosphate (R02649, EC 2.7.2.8). Catalysed by acetylglutamate kinase: ABB07_30800, ABB07_39020, ABB07_39070.
3) N-Acetyl-L-glutamate 5-phosphate => N-Acetyl-L-glutamate 5-semialdehyde. N-Acetyl-L-glutamate 5-semialdehyde + Orthophosphate + NADP+ <=> N-Acetyl-L-glutamate 5-phosphate + NADPH + H+ (R03443, EC 1.2.1.38). Catalysed by N-acetyl-gamma-glutamyl-phosphate reductase: ABB07_09555, ABB07_30790, ABB07_39080.
4) N-Acetyl-L-glutamate 5-semialdehyde => N-Acetylornithine. N-Acetylornithine + 2-Oxoglutarate <=> N-Acetyl-L-glutamate 5-semialdehyde + L-Glutamate (R02283, EC 2.6.1.11). Catalysed by acetylornithine/N-succinyldiaminopimelate aminotransferase: ABB07_30805, ABB07_39065.
5) N-Acetylornithine => L-Ornithine. N-Acetylornithine + L-Glutamate <=> L-Ornithine + N-Acetyl-L-glutamate (R02282, EC 2.3.1.35). Catalysed by glutamate N-acetyltransferase / amino-acid N-acetyltransferase: ABB07_30795, ABB07_39075.

Leucine biosynthesis, 2-oxoisovalerate => 2-oxoisocaproate (module M00432, complete in this genome)
1) 3-Methyl-2-oxobutanoic acid + Acetyl-CoA => alpha-Isopropylmalate. alpha-Isopropylmalate + CoA <=> Acetyl-CoA + 3-Methyl-2-oxobutanoic acid + H2O (R01213, EC 2.3.3.13). Catalysed by 2-isopropylmalate synthase: ABB07_05695, ABB07_11420, ABB07_25645.
2) alpha-Isopropylmalate => (2R,3S)-3-Isopropylmalate. alpha-Isopropylmalate <=> 2-Isopropylmaleate + H2O (R03968, EC 4.2.1.33). Catalysed by 3-isopropylmalate/(R)-2-methylmalate dehydratase large subunit: ABB07_11260; 3-isopropylmalate/(R)-2-methylmalate dehydratase small subunit: ABB07_11255. Then: (2R,3S)-3-Isopropylmalate <=> 2-Isopropylmaleate + H2O (R04001, EC 4.2.1.33). Catalysed by 3-isopropylmalate/(R)-2-methylmalate dehydratase large subunit: ABB07_11260; 3-isopropylmalate/(R)-2-methylmalate dehydratase small subunit: ABB07_11255.
3) (2R,3S)-3-Isopropylmalate => 4-Methyl-2-oxopentanoate. (2R,3S)-3-Isopropylmalate + NAD+ <=> (2S)-2-Isopropyl-3-oxosuccinate + NADH + H+ (R04426, EC 1.1.1.85). Catalysed by 3-isopropylmalate dehydrogenase: ABB07_11470. Then: 4-Methyl-2-oxopentanoate + CO2 <=> (2S)-2-Isopropyl-3-oxosuccinate (R01652). Non-enzymatic.

Ectoine biosynthesis, aspartate => ectoine (module M00033, complete in this genome)
1) L-Aspartate => 4-Phospho-L-aspartate. ATP + L-Aspartate <=> ADP + 4-Phospho-L-aspartate (R00480, EC 2.7.2.4). Catalysed by aspartate kinase: ABB07_17745, ABB07_25575, ABB07_33860.
2) 4-Phospho-L-aspartate => L-Aspartate 4-semialdehyde. L-Aspartate 4-semialdehyde + Orthophosphate + NADP+ <=> 4-Phospho-L-aspartate + NADPH + H+ (R02291, EC 1.2.1.11). Catalysed by aspartate-semialdehyde dehydrogenase: ABB07_17740, ABB07_24905, ABB07_25570, ABB07_33865.
3) L-Aspartate 4-semialdehyde => L-2,4-Diaminobutanoate. L-Glutamate + L-Aspartate 4-semialdehyde <=> 2-Oxoglutarate + L-2,4-Diaminobutanoate (R06977, EC 2.6.1.76). Catalysed by diaminobutyrate-2-oxoglutarate transaminase: ABB07_09910, ABB07_29165, ABB07_33955.
4) L-2,4-Diaminobutanoate => N(gamma)-Acetyldiaminobutyrate. L-2,4-Diaminobutanoate + Acetyl-CoA <=> N(gamma)-Acetyldiaminobutyrate + CoA (R06978, EC 2.3.1.178). Catalysed by L-2,4-diaminobutyric acid acetyltransferase: ABB07_29170.
5) N(gamma)-Acetyldiaminobutyrate => Ectoine. N(gamma)-Acetyldiaminobutyrate <=> H2O + Ectoine (R06979, EC 4.2.1.108). Catalysed by L-ectoine synthase: ectC (ABB07_29160).

Isoleucine biosynthesis, pyruvate => 2-oxobutanoate (module M00535, partly present)
1) Pyruvate => (R)-2-Methylmalate. Reaction R07399. No gene is listed for this step.
2) (R)-2-Methylmalate => 2-Methylmaleate. (R)-2-Methylmalate <=> 2-Methylmaleate + H2O (R03896, EC 4.2.1.35). Catalysed by 3-isopropylmalate/(R)-2-methylmalate dehydratase large subunit: ABB07_11260; 3-isopropylmalate/(R)-2-methylmalate dehydratase small subunit: ABB07_11255.
3) 2-Methylmaleate => D-erythro-3-Methylmalate. 2-Methylmaleate + H2O <=> D-erythro-3-Methylmalate (R03898, EC 4.2.1.35). Catalysed by 3-isopropylmalate/(R)-2-methylmalate dehydratase large subunit: ABB07_11260; 3-isopropylmalate/(R)-2-methylmalate dehydratase small subunit: ABB07_11255.
4) D-erythro-3-Methylmalate => 2-Oxobutanoate. 2-Oxobutanoate + CO2 + NADH + H+ <=> D-erythro-3-Methylmalate + NAD+ (R00994, EC 1.1.1.85). Catalysed by 3-isopropylmalate dehydrogenase: ABB07_11470.

Further reactions
2-Oxoglutarate <=> L-Glutamate. L-Alanine + 2-Oxoglutarate <=> Pyruvate + L-Glutamate (R00258, EC 2.6.1.2). Catalysed by alanine-synthesizing transaminase: ABB07_07335, ABB07_14085.
Links 2-Oxoglutarate + L-Phenylalanine and L-Glutamate + Phenylpyruvate. L-Phenylalanine + 2-Oxoglutarate <=> Phenylpyruvate + L-Glutamate (R00694, EC 2.6.1.1). Catalysed by aspartate aminotransferase: ABB07_15765.
Links 2-Oxoglutarate + L-Tyrosine and L-Glutamate + 3-(4-Hydroxyphenyl)pyruvate. L-Tyrosine + 2-Oxoglutarate <=> 3-(4-Hydroxyphenyl)pyruvate + L-Glutamate (R00734, EC 2.6.1.1). Catalysed by aspartate aminotransferase: ABB07_15765.
2-Oxoglutarate => Succinyl-CoA. 2 Reduced ferredoxin + Succinyl-CoA + CO2 + 2 H+ <=> 2 Oxidized ferredoxin + 2-Oxoglutarate + CoA (R01197, EC 1.2.7.11, 1.2.7.3). Catalysed by 2-oxoglutarate/2-oxoacid ferredoxin oxidoreductase subunit alpha: ABB07_15950.
2-Oxoglutarate => Succinyl-CoA. 2-Oxoglutarate + CoA + NAD+ <=> Succinyl-CoA + CO2 + NADH + H+ (R08549, EC 1.2.1.105). Catalysed by dihydrolipoyl dehydrogenase: ABB07_07965, ABB07_27450; multifunctional 2-oxoglutarate metabolism enzyme: kgd (ABB07_12750).
2-Oxoadipate => Glutaryl-CoA. 2-Oxoadipate + CoA + NAD+ <=> Glutaryl-CoA + CO2 + NADH + H+ (R01933, EC 1.2.1.-). Catalysed by dihydrolipoyl dehydrogenase: ABB07_07965, ABB07_27450.
2-Oxoadipate <=> L-2-Aminoadipate. L-2-Aminoadipate + 2-Oxoglutarate <=> 2-Oxoadipate + L-Glutamate (R01939, EC 2.6.1.39). Catalysed by 2-aminoadipate transaminase: ABB07_16730.
Pyruvate => Acetyl-CoA. Pyruvate + CoA + NAD+ <=> Acetyl-CoA + CO2 + NADH + H+ (R00209, EC 1.2.1.104). Catalysed by pyruvate dehydrogenase E1 component: ABB07_26455, ABB07_27435; dihydrolipoyl dehydrogenase: ABB07_07965, ABB07_27450.
Pyruvate => Acetyl-CoA. 2 Reduced ferredoxin + Acetyl-CoA + CO2 + 2 H+ <=> 2 Oxidized ferredoxin + Pyruvate + CoA (R01196, EC 1.2.7.11). Catalysed by 2-oxoglutarate/2-oxoacid ferredoxin oxidoreductase subunit alpha: ABB07_15950.
3-Methyl-2-oxobutanoic acid => 2-Methylpropanoyl-CoA. 3-Methyl-2-oxobutanoic acid + CoA + NAD+ <=> 2-Methylpropanoyl-CoA + CO2 + NADH + H+ (R01210, EC 1.2.1.25). Catalysed by 2-oxoisovalerate dehydrogenase E1 component subunit alpha: ABB07_18740, ABB07_18795; 2-oxoisovalerate dehydrogenase E1 component subunit beta: ABB07_18735, ABB07_18790; dihydrolipoyl dehydrogenase: ABB07_07965, ABB07_27450; 2-oxoisovalerate dehydrogenase E2 component (dihydrolipoyl transacylase): ABB07_18730, ABB07_18785.
2-Oxobutanoate <=> (S)-2-Aminobutanoate. (S)-2-Aminobutanoate + 2-Oxoglutarate <=> 2-Oxobutanoate + L-Glutamate (R10991, EC 2.6.1.42). Catalysed by branched-chain amino acid aminotransferase: ABB07_11465, ABB07_31035.
(S)-3-Methyl-2-oxopentanoic acid => (S)-2-Methylbutanoyl-CoA. (S)-3-Methyl-2-oxopentanoic acid + CoA + NAD+ <=> (S)-2-Methylbutanoyl-CoA + CO2 + NADH + H+ (R03171, EC 1.2.1.25). Catalysed by 2-oxoisovalerate dehydrogenase E1 component subunit alpha: ABB07_18740, ABB07_18795; 2-oxoisovalerate dehydrogenase E1 component subunit beta: ABB07_18735, ABB07_18790; dihydrolipoyl dehydrogenase: ABB07_07965, ABB07_27450; 2-oxoisovalerate dehydrogenase E2 component (dihydrolipoyl transacylase): ABB07_18730, ABB07_18785.
Oxaloacetate <=> L-Aspartate. L-Aspartate + 2-Oxoglutarate <=> Oxaloacetate + L-Glutamate (R00355, EC 2.6.1.1). Catalysed by aspartate aminotransferase: ABB07_15765.
alpha-Isopropylmalate => (2R,3S)-3-Isopropylmalate. (2R,3S)-3-Isopropylmalate <=> alpha-Isopropylmalate (R10170, EC 4.2.1.33). Catalysed by 3-isopropylmalate/(R)-2-methylmalate dehydratase large subunit: ABB07_11260; 3-isopropylmalate/(R)-2-methylmalate dehydratase small subunit: ABB07_11255.
(2R,3S)-3-Isopropylmalate => 4-Methyl-2-oxopentanoate. (2R,3S)-3-Isopropylmalate + NAD+ <=> 4-Methyl-2-oxopentanoate + CO2 + NADH + H+ (R10052, EC 1.1.1.85). Catalysed by 3-isopropylmalate dehydrogenase: ABB07_11470.
4-Methyl-2-oxopentanoate <=> L-Leucine. L-Leucine + 2-Oxoglutarate <=> 4-Methyl-2-oxopentanoate + L-Glutamate (R01090, EC 2.6.1.42). Catalysed by branched-chain amino acid aminotransferase: ABB07_11465, ABB07_31035.
4-Methyl-2-oxopentanoate => 3-Methylbutanoyl-CoA. 4-Methyl-2-oxopentanoate + CoA + NAD+ <=> 3-Methylbutanoyl-CoA + CO2 + NADH + H+ (R01651, EC 1.2.1.25). Catalysed by 2-oxoisovalerate dehydrogenase E1 component subunit alpha: ABB07_18740, ABB07_18795; 2-oxoisovalerate dehydrogenase E1 component subunit beta: ABB07_18735, ABB07_18790; dihydrolipoyl dehydrogenase: ABB07_07965, ABB07_27450; 2-oxoisovalerate dehydrogenase E2 component (dihydrolipoyl transacylase): ABB07_18730, ABB07_18785.
L-Alanine <=> Pyruvate. L-Alanine + Glyoxylate <=> Pyruvate + Glycine (R00369, EC 2.6.1.-). Catalysed by 2-aminoadipate transaminase: ABB07_16730.
2-(2'-Methylthio)ethylmalic acid <=> 3-(2'-Methylthio)ethylmalic acid (R08620, EC 4.2.1.170). Catalysed by 3-isopropylmalate/(R)-2-methylmalate dehydratase large subunit: ABB07_11260.
Links 2-Oxo-5-methylthiopentanoic acid and Homomethionine. 2-Oxo-5-methylthiopentanoic acid + L-Amino acid <=> Homomethionine + 2-Oxo acid (R08622, EC 2.6.1.-). Catalysed by branched-chain amino acid aminotransferase: ABB07_11465, ABB07_31035.
2-(3'-Methylthio)propylmalic acid <=> 3-(3'-Methylthio)propylmalic acid (R08624, EC 4.2.1.170). Catalysed by 3-isopropylmalate/(R)-2-methylmalate dehydratase large subunit: ABB07_11260.
Links 2-Oxo-6-methylthiohexanoic acid and Dihomomethionine. 2-Oxo-6-methylthiohexanoic acid + L-Amino acid <=> Dihomomethionine + 2-Oxo acid (R08626, EC 2.6.1.-). Catalysed by branched-chain amino acid aminotransferase: ABB07_11465, ABB07_31035.
2-(4'-Methylthio)butylmalic acid <=> 3-(4'-Methylthio)butylmalic acid (R08628, EC 4.2.1.170). Catalysed by 3-isopropylmalate/(R)-2-methylmalate dehydratase large subunit: ABB07_11260.
2-(5'-Methylthio)pentylmalic acid <=> 3-(5'-Methylthio)pentylmalic acid (R08634, EC 4.2.1.170). Catalysed by 3-isopropylmalate/(R)-2-methylmalate dehydratase large subunit: ABB07_11260.
2-(6'-Methylthio)hexylmalic acid <=> 3-(6'-Methylthio)hexylmalic acid (R08641, EC 4.2.1.170). Catalysed by 3-isopropylmalate/(R)-2-methylmalate dehydratase large subunit: ABB07_11260.
2-(7'-Methylthio)heptylmalic acid <=> 3-(7'-Methylthio)heptylmalic acid (R08645, EC 4.2.1.170). Catalysed by 3-isopropylmalate/(R)-2-methylmalate dehydratase large subunit: ABB07_11260.

Modules complete in this genome
Valine/isoleucine biosynthesis, pyruvate => valine / 2-oxobutanoate => isoleucine (M00019)
Ornithine biosynthesis, glutamate => ornithine (M00028)
Ectoine biosynthesis, aspartate => ectoine (M00033)
Citrate cycle, first carbon oxidation, oxaloacetate => 2-oxoglutarate (M00010)
Citrate cycle, second carbon oxidation, 2-oxoglutarate => oxaloacetate (M00011)
Leucine biosynthesis, 2-oxoisovalerate => 2-oxoisocaproate (M00432)
